# Metabolic pathways - Pedobacter gandavensis (part 4 of 7)
KEGG pathway pgj01100
Organism: Pedobacter gandavensis (Prokaryotes > Bacteria > Bacteroidota > Pedobacter)
The steps and any description are KEGG's general ones. This genome's genes are matched to them by orthology.

NAD biosynthesis, tryptophan => quinolinate => NAD (module M00912, partly present):
4) 3-Hydroxy-L-kynurenine <=> 3-Hydroxyanthranilate. 3-Hydroxy-L-kynurenine + H2O <=> 3-Hydroxyanthranilate + L-Alanine (R02668, EC 3.7.1.3). Catalysed by kynureninase: kynU (QG516_05220).
5) 3-Hydroxyanthranilate <=> 2-Amino-3-carboxymuconate semialdehyde. Reaction R02665. No gene is listed for this step.
6) 2-Amino-3-carboxymuconate semialdehyde <=> Quinolinate. Quinolinate + H2O <=> 2-Amino-3-carboxymuconate semialdehyde (R04293). Non-enzymatic.
7) Quinolinate <=> Nicotinate D-ribonucleotide. Reaction R03348 (nadC), as in step 3 of module M00115.
8) Nicotinate D-ribonucleotide <=> Deamino-NAD+. Reaction R03005 (nadD), as in step 4 of module M00115.
9) Deamino-NAD+ <=> NAD+. Reaction R00257 (QG516_16850), as in step 5 of module M00115.

Coenzyme M biosynthesis (module M00358, partly present):
1) Phosphoenolpyruvate <=> (2R)-O-Phospho-3-sulfolactate. (2R)-O-Phospho-3-sulfolactate <=> Sulfite + Phosphoenolpyruvate (R07476, EC 4.4.1.19). Catalysed by phosphosulfolactate synthase: QG516_14000.
2) (2R)-O-Phospho-3-sulfolactate <=> (2R)-3-Sulfolactate. (2R)-O-Phospho-3-sulfolactate + H2O <=> (2R)-3-Sulfolactate + Orthophosphate (R05789, EC 3.1.3.71). Catalysed by 2-phosphosulfolactate phosphatase: QG516_16830.
3) (2R)-3-Sulfolactate <=> 3-Sulfopyruvate. (2R)-3-Sulfolactate + NAD+ <=> 3-Sulfopyruvate + NADH + H+ (R07136, EC 1.1.1.37). Catalysed by malate dehydrogenase: mdh.
4) 3-Sulfopyruvate <=> Sulfoacetaldehyde. 3-Sulfopyruvate <=> Sulfoacetaldehyde + CO2 (R05774, EC 4.1.1.79). Catalysed by sulfopyruvate decarboxylase subunit beta: QG516_04655.
5) Sulfoacetaldehyde <=> Coenzyme M. Reaction R09153. No gene is listed for this step.

Glucuronate degradation, glucuronate => pyruvate + glyceraldehyde-3P (module M00061, partly present):
1) D-Glucuronate <=> D-Fructuronate (R01482, EC 5.3.1.12). Catalysed by glucuronate isomerase: uxaC.
2) D-Fructuronate <=> D-Mannonate. Reaction R02454. No gene is listed for this step.
3) D-Mannonate <=> 2-Dehydro-3-deoxy-D-gluconate. D-Mannonate <=> 2-Dehydro-3-deoxy-D-gluconate + H2O (R05606, EC 4.2.1.8). Catalysed by mannonate dehydratase: uxuA (QG516_01490).
4) 2-Dehydro-3-deoxy-D-gluconate <=> 2-Dehydro-3-deoxy-6-phospho-D-gluconate. Reaction R01541 (QG516_01590, QG516_18765), as in step 4 of module M00631.
5) 2-Dehydro-3-deoxy-6-phospho-D-gluconate <=> Pyruvate + D-Glyceraldehyde 3-phosphate. Reaction R05605 (QG516_01585), as in step 5 of module M00631.

Tyrosine degradation, tyrosine => homogentisate (module M00044, partly present):
1) L-Tyrosine <=> 3-(4-Hydroxyphenyl)pyruvate. L-Tyrosine + 2-Oxoglutarate <=> 3-(4-Hydroxyphenyl)pyruvate + L-Glutamate (R00734, EC 2.6.1.1, 2.6.1.9). Catalysed by aspartate aminotransferase: QG516_04665, QG516_07305, QG516_14250, QG516_21030; histidinol-phosphate aminotransferase: hisC; aspartate aminotransferase: QG516_25970.
2) 3-(4-Hydroxyphenyl)pyruvate <=> Homogentisate. 3-(4-Hydroxyphenyl)pyruvate + Oxygen <=> Homogentisate + CO2 (R02521, EC 1.13.11.27). Catalysed by 4-hydroxyphenylpyruvate dioxygenase: hppD (QG516_09990).
3) Homogentisate <=> 4-Maleylacetoacetate. Homogentisate + Oxygen <=> 4-Maleylacetoacetate (R02519, EC 1.13.11.5). Catalysed by homogentisate 1,2-dioxygenase: QG516_09985.
4) 4-Maleylacetoacetate <=> 4-Fumarylacetoacetate. Reaction R03181. No gene is listed for this step.
5) 4-Fumarylacetoacetate <=> Acetoacetate + Fumarate. Acetoacetate + Fumarate <=> 4-Fumarylacetoacetate + H2O (R01364, EC 3.7.1.2). Catalysed by fumarylacetoacetate (FAA) hydrolase: QG516_25965.

UDP-MurNAc biosynthesis, Fru-6P => UDP-MurNAc (module M00995, partly present):
1) D-Fructose 6-phosphate <=> D-Glucosamine 6-phosphate. L-Glutamine + D-Fructose 6-phosphate <=> L-Glutamate + D-Glucosamine 6-phosphate (R00768, EC 2.6.1.16). Catalysed by glutamine---fructose-6-phosphate transaminase (isomerizing): glmS (QG516_15650).
2) D-Glucosamine 6-phosphate <=> alpha-D-Glucosamine 1-phosphate. Reaction R02060. No gene is listed for this step.
3) alpha-D-Glucosamine 1-phosphate <=> N-Acetyl-alpha-D-glucosamine 1-phosphate. Reaction R05332. No gene is listed for this step.
4) N-Acetyl-alpha-D-glucosamine 1-phosphate <=> UDP-N-acetyl-alpha-D-glucosamine. Reaction R00416. No gene is listed for this step.
5) UDP-N-acetyl-alpha-D-glucosamine <=> UDP-N-acetyl-3-(1-carboxyvinyl)-D-glucosamine. Phosphoenolpyruvate + UDP-N-acetyl-alpha-D-glucosamine <=> UDP-N-acetyl-3-(1-carboxyvinyl)-D-glucosamine + Orthophosphate (R00660, EC 2.5.1.7). Catalysed by UDP-N-acetylglucosamine 1-carboxyvinyltransferase: murA (QG516_20260).
6) UDP-N-acetyl-3-(1-carboxyvinyl)-D-glucosamine <=> UDP-N-acetylmuramate. UDP-N-acetylmuramate + NAD+ <=> UDP-N-acetyl-3-(1-carboxyvinyl)-D-glucosamine + NADH + H+ (R03191, EC 1.3.1.98). Catalysed by UDP-N-acetylmuramate dehydrogenase: murB (QG516_12245). Alternatively: UDP-N-acetylmuramate + NADP+ <=> UDP-N-acetyl-3-(1-carboxyvinyl)-D-glucosamine + NADPH + H+ (R03192, EC 1.3.1.98). Catalysed by UDP-N-acetylmuramate dehydrogenase: murB.

Phenylalanine biosynthesis, chorismate => phenylpyruvate => phenylalanine (module M00024, partly present):
1) Chorismate <=> Prephenate (R01715, EC 5.4.99.5). Catalysed by chorismate mutase: QG516_21055.
2) Prephenate <=> Phenylpyruvate. Prephenate <=> Phenylpyruvate + H2O + CO2 (R01373, EC 4.2.1.51). Catalysed by prephenate dehydratase: QG516_21060.
3) Phenylpyruvate <=> L-Phenylalanine. L-Phenylalanine + 2-Oxoglutarate <=> Phenylpyruvate + L-Glutamate (R00694, EC 2.6.1.1, 2.6.1.9). Catalysed by aspartate aminotransferase: QG516_04665, QG516_07305, QG516_14250, QG516_21030; histidinol-phosphate aminotransferase: hisC; aspartate aminotransferase: QG516_25970.

C1-unit interconversion, prokaryotes (module M00140, partly present):
1) Tetrahydrofolate <=> 5,10-Methylenetetrahydrofolate. 5,10-Methylenetetrahydrofolate + Glycine + H2O <=> Tetrahydrofolate + L-Serine (R00945, EC 2.1.2.1). Catalysed by glycine hydroxymethyltransferase: glyA (QG516_13005).
2) 5,10-Methylenetetrahydrofolate <=> 5,10-Methenyltetrahydrofolate. 5,10-Methylenetetrahydrofolate + NADP+ <=> 5,10-Methenyltetrahydrofolate + NADPH (R01220, EC 1.5.1.5). Catalysed by methylenetetrahydrofolate dehydrogenase (NADP+) / methenyltetrahydrofolate cyclohydrolase: QG516_05080.
3) 5,10-Methenyltetrahydrofolate <=> 10-Formyltetrahydrofolate. 5,10-Methenyltetrahydrofolate + H2O <=> 10-Formyltetrahydrofolate + H+ (R01655, EC 3.5.4.9). Catalysed by methylenetetrahydrofolate dehydrogenase (NADP+) / methenyltetrahydrofolate cyclohydrolase: QG516_05080.
4) 10-Formyltetrahydrofolate <=> Tetrahydrofolate. Reaction R00943. No gene is listed for this step.

Propanoyl-CoA metabolism, propanoyl-CoA => succinyl-CoA (module M00741, partly present):
1) Propanoyl-CoA <=> (S)-Methylmalonyl-CoA. ATP + Propanoyl-CoA + HCO3- <=> ADP + Orthophosphate + (S)-Methylmalonyl-CoA (R01859, EC 6.4.1.3). Catalysed by propionyl-CoA carboxylase beta subunit: QG516_17675.
2) (S)-Methylmalonyl-CoA <=> (R)-Methylmalonyl-CoA. (R)-Methylmalonyl-CoA <=> (S)-Methylmalonyl-CoA (R02765, EC 5.1.99.1). Catalysed by methylmalonyl-CoA/ethylmalonyl-CoA epimerase: mce (QG516_22365).
3) (R)-Methylmalonyl-CoA <=> Succinyl-CoA (R00833, EC 5.4.99.2). Catalysed by methylmalonyl-CoA mutase, N-terminal domain: QG516_11725; methylmalonyl-CoA mutase, C-terminal domain: QG516_14460.

Isoleucine biosynthesis, pyruvate => 2-oxobutanoate (module M00535, partly present):
1) Pyruvate <=> (R)-2-Methylmalate. Reaction R07399. No gene is listed for this step.
2) (R)-2-Methylmalate <=> 2-Methylmaleate. (R)-2-Methylmalate <=> 2-Methylmaleate + H2O (R03896, EC 4.2.1.35). Catalysed by 3-isopropylmalate/(R)-2-methylmalate dehydratase large subunit: leuC; 3-isopropylmalate/(R)-2-methylmalate dehydratase small subunit: leuD.
3) 2-Methylmaleate <=> D-erythro-3-Methylmalate. 2-Methylmaleate + H2O <=> D-erythro-3-Methylmalate (R03898, EC 4.2.1.35). Catalysed by 3-isopropylmalate/(R)-2-methylmalate dehydratase large subunit: leuC; 3-isopropylmalate/(R)-2-methylmalate dehydratase small subunit: leuD.
4) D-erythro-3-Methylmalate <=> 2-Oxobutanoate. 2-Oxobutanoate + CO2 + NADH + H+ <=> D-erythro-3-Methylmalate + NAD+ (R00994, EC 1.1.1.85). Catalysed by 3-isopropylmalate dehydrogenase: leuB.

Galactose degradation, Leloir pathway, galactose => alpha-D-glucose-1P (module M00632, partly present):
1) D-Galactose <=> alpha-D-Galactose (R10619, EC 5.1.3.3). Catalysed by aldose 1-epimerase: QG516_00810, QG516_21905.
2) alpha-D-Galactose <=> alpha-D-Galactose 1-phosphate. ATP + alpha-D-Galactose <=> ADP + alpha-D-Galactose 1-phosphate (R01092, EC 2.7.1.6). Catalysed by galactokinase: QG516_00805.
3) alpha-D-Galactose 1-phosphate + UDP-glucose <=> UDP-alpha-D-galactose + D-Glucose 1-phosphate. Reaction R00955. No gene is listed for this step.
4) UDP-alpha-D-galactose <=> UDP-glucose. UDP-glucose <=> UDP-alpha-D-galactose (R00291, EC 5.1.3.2). Catalysed by UDP-glucose 4-epimerase: galE (QG516_11755).

Guanine ribonucleotide degradation, GMP => Urate (module M00959, partly present):
1) GMP <=> Guanosine. GMP + H2O <=> Guanosine + Orthophosphate (R01227, EC 3.1.3.5). Catalysed by 5'-nucleotidase: QG516_00530, QG516_01565, QG516_06400; 5'/3'-nucleotidase: surE (QG516_11345).
2) Guanosine <=> Guanine. Guanosine + Orthophosphate <=> Guanine + alpha-D-Ribose 1-phosphate (R02147, EC 2.4.2.1). Catalysed by purine-nucleoside phosphorylase: QG516_17710; purine/pyrimidine-nucleoside phosphorylase: QG516_19865.
3) Guanine <=> Xanthine. Guanine + H2O <=> Xanthine + Ammonia (R01676, EC 3.5.4.3). Catalysed by guanine deaminase: QG516_18465.
4) Xanthine <=> Urate. Reaction R02103 or R02107. No gene is listed for this step.

Thiamine salvage pathway, HMP/HET => TMP (module M00899, partly present):
1) 5-(2-Hydroxyethyl)-4-methylthiazole <=> 4-Methyl-5-(2-phosphooxyethyl)thiazole. Reaction R04448. No gene is listed for this step.
2) New starting compound: 4-Amino-5-hydroxymethyl-2-methylpyrimidine <=> 4-Amino-2-methyl-5-(phosphooxymethyl)pyrimidine. ATP + 4-Amino-5-hydroxymethyl-2-methylpyrimidine <=> ADP + 4-Amino-2-methyl-5-(phosphooxymethyl)pyrimidine (R03471, EC 2.7.1.49). Catalysed by hydroxymethylpyrimidine/phosphomethylpyrimidine kinase: QG516_23665.
3) 4-Amino-2-methyl-5-(phosphooxymethyl)pyrimidine <=> 4-Amino-5-hydroxymethyl-2-methylpyrimidine diphosphate. Reaction R04509 (QG516_23665), as in step 7 of module M00127.
4) 4-Amino-5-hydroxymethyl-2-methylpyrimidine diphosphate + 4-Methyl-5-(2-phosphooxyethyl)thiazole <=> Thiamin monophosphate. 4-Amino-5-hydroxymethyl-2-methylpyrimidine diphosphate + 4-Methyl-5-(2-phosphooxyethyl)thiazole <=> Diphosphate + Thiamin monophosphate (R03223, EC 2.5.1.3). Catalysed by thiamine-phosphate pyrophosphorylase: QG516_15570, QG516_23660, QG516_23670.

GDP-D-Rha4N biosynthesis, Fru-6P => GDP-D-Rha4N (module M01006, partly present):
1) D-Fructose 6-phosphate <=> D-Mannose 6-phosphate. Reaction R00772. No gene is listed for this step.
2) D-Mannose 6-phosphate <=> D-Mannose 1-phosphate (R01818, EC 5.4.2.8). Catalysed by phosphomannomutase: glmM (QG516_20130).
3) D-Mannose 1-phosphate <=> GDP-mannose. GTP + D-Mannose 1-phosphate <=> Diphosphate + GDP-mannose (R00885, EC 2.7.7.13). Catalysed by mannose-1-phosphate guanylyltransferase: QG516_05115, QG516_12535.
4) GDP-mannose <=> GDP-4-dehydro-6-deoxy-D-mannose. Reaction R00888 (gmd), as in step 1 of module M01016.
5) GDP-4-dehydro-6-deoxy-D-mannose <=> GDP-4-amino-4,6-dideoxy-alpha-D-mannose. Reaction R10460. No gene is listed for this step.

Serine biosynthesis, glycerate-3P => serine (module M00020, partly present):
1) 3-Phospho-D-glycerate <=> 3-Phosphonooxypyruvate. 3-Phospho-D-glycerate + NAD+ <=> 3-Phosphonooxypyruvate + NADH + H+ (R01513, EC 1.1.1.95). Catalysed by D-3-phosphoglycerate dehydrogenase / 2-oxoglutarate reductase: QG516_06255, QG516_12790, QG516_16325.
2) 3-Phosphonooxypyruvate <=> O-Phospho-L-serine. O-Phospho-L-serine + 2-Oxoglutarate <=> 3-Phosphonooxypyruvate + L-Glutamate (R04173, EC 2.6.1.52). Catalysed by phosphoserine aminotransferase: serC (QG516_06260), serC (QG516_19280).
3) O-Phospho-L-serine <=> L-Serine. Reaction R00582. No gene is listed for this step.

UDP-L-FucNAc biosynthesis, UDP-GlcNAc => UDP-L-FucNAc (module M00923, partly present):
1) UDP-N-acetyl-alpha-D-glucosamine <=> UDP-2-acetamido-2,6-dideoxy-beta-L-arabino-hexos-4-ulose. UDP-N-acetyl-alpha-D-glucosamine <=> UDP-2-acetamido-2,6-dideoxy-beta-L-arabino-hexos-4-ulose + H2O (R09697, EC 4.2.1.115). Catalysed by UDP-N-acetylglucosamine 4,6-dehydratase: QG516_13140.
2) UDP-2-acetamido-2,6-dideoxy-beta-L-arabino-hexos-4-ulose <=> UDP-2-acetamido-2,6-dideoxy-beta-L-lyxo-4-hexulose. Reaction R12553. No gene is listed for this step.
3) UDP-2-acetamido-2,6-dideoxy-beta-L-lyxo-4-hexulose <=> UDP-2-acetamido-2,6-dideoxy-beta-L-talose. Reaction R12552. No gene is listed for this step.
4) UDP-2-acetamido-2,6-dideoxy-beta-L-talose <=> UDP-N-acetyl-beta-L-fucosamine (R10676, EC 5.1.3.28). Catalysed by UDP-N-acetyl-L-fucosamine synthase: wecB (QG516_13130).

UDP-GalNAcA biosynthesis, UDP-GlcNAc => UDP-GalNAcA (module M01036, partly present):
1) UDP-N-acetyl-alpha-D-glucosamine <=> UDP-N-acetyl-2-amino-2-deoxy-D-glucuronate. UDP-N-acetyl-alpha-D-glucosamine + 2 NAD+ + H2O <=> UDP-N-acetyl-2-amino-2-deoxy-D-glucuronate + 2 NADH + 2 H+ (R00421, EC 1.1.1.136). Catalysed by UDP-N-acetyl-D-glucosamine/UDP-N-acetyl-D-galactosamine dehydrogenase: QG516_05710, QG516_13260.
2) UDP-N-acetyl-2-amino-2-deoxy-D-glucuronate <=> UDP-N-acetyl-D-galactosaminuronic acid. Reaction R08706. No gene is listed for this step.
3) From the substrate of step 1: UDP-N-acetyl-alpha-D-glucosamine <=> UDP-N-acetyl-D-galactosamine. Reaction R00418. No gene is listed for this step.
4) UDP-N-acetyl-D-galactosamine <=> UDP-N-acetyl-D-galactosaminuronic acid. UDP-N-acetyl-D-galactosamine + 2 NAD+ + H2O <=> UDP-N-acetyl-D-galactosaminuronic acid + 2 NADH + 2 H+ (R06894, EC 1.1.1.-). Catalysed by UDP-N-acetyl-D-glucosamine/UDP-N-acetyl-D-galactosamine dehydrogenase: QG516_05710, QG516_13260.

Lutein biosynthesis, plants, lycopene => lutein (module M01040, partly present):
1) Lycopene <=> delta-Carotene. Reaction R06963. No gene is listed for this step.
2) delta-Carotene <=> alpha-Carotene (R06962, EC 5.5.1.19). Catalysed by lycopene beta-cyclase: QG516_04280.
3) alpha-Carotene <=> Zeinoxanthin. alpha-Carotene + 2 Reduced ferredoxin + H+ + Oxygen <=> Zeinoxanthin + 2 Oxidized ferredoxin + H2O (R07530, EC 1.14.15.24). Catalysed by beta-carotene 3-hydroxylase: QG516_04275, QG516_24885.
4) Zeinoxanthin <=> Lutein. Reaction R07531. No gene is listed for this step.

Further reactions:
* (S)-3-Hydroxyhexadecanoyl-CoA <=> 3-Oxopalmitoyl-CoA. (S)-3-Hydroxyhexadecanoyl-CoA + NAD+ <=> 3-Oxopalmitoyl-CoA + NADH + H+ (R04737, EC 1.1.1.35). Catalysed by 3-hydroxyacyl-CoA dehydrogenase: QG516_12385.
* 3-Oxopalmitoyl-CoA <=> Tetradecanoyl-CoA + Acetyl-CoA. Tetradecanoyl-CoA + Acetyl-CoA <=> CoA + 3-Oxopalmitoyl-CoA (R03991, EC 2.3.1.16). Catalysed by acetyl-CoA acyltransferase: QG516_12380.
* (S)-3-Hydroxytetradecanoyl-CoA <=> 3-Oxotetradecanoyl-CoA. (S)-3-Hydroxytetradecanoyl-CoA + NAD+ <=> 3-Oxotetradecanoyl-CoA + NADH (R04739, EC 1.1.1.35). Catalysed by 3-hydroxyacyl-CoA dehydrogenase: QG516_12385.
* 3-Oxotetradecanoyl-CoA <=> Lauroyl-CoA + Acetyl-CoA. Lauroyl-CoA + Acetyl-CoA <=> CoA + 3-Oxotetradecanoyl-CoA (R03858, EC 2.3.1.16). Catalysed by acetyl-CoA acyltransferase: QG516_12380.
* (S)-3-Hydroxydodecanoyl-CoA <=> 3-Oxododecanoyl-CoA. (S)-3-Hydroxydodecanoyl-CoA + NAD+ <=> 3-Oxododecanoyl-CoA + NADH + H+ (R04741, EC 1.1.1.35). Catalysed by 3-hydroxyacyl-CoA dehydrogenase: QG516_12385.
* 3-Oxododecanoyl-CoA <=> Decanoyl-CoA + Acetyl-CoA. Decanoyl-CoA + Acetyl-CoA <=> CoA + 3-Oxododecanoyl-CoA (R04742, EC 2.3.1.16). Catalysed by acetyl-CoA acyltransferase: QG516_12380.
* (S)-Hydroxydecanoyl-CoA <=> 3-Oxodecanoyl-CoA. (S)-Hydroxydecanoyl-CoA + NAD+ <=> 3-Oxodecanoyl-CoA + NADH + H+ (R04743, EC 1.1.1.35). Catalysed by 3-hydroxyacyl-CoA dehydrogenase: QG516_12385.
* 3-Oxodecanoyl-CoA <=> Octanoyl-CoA + Acetyl-CoA. Octanoyl-CoA + Acetyl-CoA <=> CoA + 3-Oxodecanoyl-CoA (R03778, EC 2.3.1.16). Catalysed by acetyl-CoA acyltransferase: QG516_12380.
* (S)-3-Hydroxyoctanoyl-CoA <=> 3-Oxooctanoyl-CoA. (S)-3-Hydroxyoctanoyl-CoA + NAD+ <=> 3-Oxooctanoyl-CoA + NADH + H+ (R04745, EC 1.1.1.35). Catalysed by 3-hydroxyacyl-CoA dehydrogenase: QG516_12385.
* 3-Oxooctanoyl-CoA <=> Hexanoyl-CoA + Acetyl-CoA. Hexanoyl-CoA + Acetyl-CoA <=> CoA + 3-Oxooctanoyl-CoA (R04747, EC 2.3.1.16). Catalysed by acetyl-CoA acyltransferase: QG516_12380.
* (S)-Hydroxyhexanoyl-CoA <=> 3-Oxohexanoyl-CoA. (S)-Hydroxyhexanoyl-CoA + NAD+ <=> 3-Oxohexanoyl-CoA + NADH + H+ (R04748, EC 1.1.1.35). Catalysed by 3-hydroxyacyl-CoA dehydrogenase: QG516_12385.
* 3-Oxohexanoyl-CoA <=> Butanoyl-CoA + Acetyl-CoA. Acetyl-CoA + Butanoyl-CoA <=> CoA + 3-Oxohexanoyl-CoA (R01177, EC 2.3.1.16, 2.3.1.9). Catalysed by acetyl-CoA C-acetyltransferase: QG516_07940; acetyl-CoA acyltransferase: QG516_12380.
* Crotonoyl-CoA <=> (S)-3-Hydroxybutanoyl-CoA. (S)-3-Hydroxybutanoyl-CoA <=> Crotonoyl-CoA + H2O (R03026, EC 4.2.1.150). Catalysed by short-chain-enoyl-CoA hydratase: QG516_14455.
* (S)-3-Hydroxybutanoyl-CoA <=> Acetoacetyl-CoA. (S)-3-Hydroxybutanoyl-CoA + NAD+ <=> Acetoacetyl-CoA + NADH + H+ (R01975, EC 1.1.1.35). Catalysed by 3-hydroxyacyl-CoA dehydrogenase: QG516_12385.
* Acetoacetyl-CoA <=> Acetyl-CoA. 2 Acetyl-CoA <=> CoA + Acetoacetyl-CoA (R00238, EC 2.3.1.16, 2.3.1.9). Catalysed by acetyl-CoA C-acetyltransferase: QG516_07940; acetyl-CoA acyltransferase: QG516_12380.
* 3-Oxopropanoate <=> 3-Hydroxypropanoate. 3-Hydroxypropanoate + NADP+ <=> 3-Oxopropanoate + NADPH + H+ (R09289, EC 1.1.1.-). Catalysed by 3-hydroxy acid dehydrogenase / malonic semialdehyde reductase: QG516_18605.
* 3-Oxo-OPC8-CoA <=> OPC6-CoA. OPC6-CoA + Acetyl-CoA <=> CoA + 3-Oxo-OPC8-CoA (R07891, EC 2.3.1.16). Catalysed by acetyl-CoA acyltransferase: QG516_12380.
* 3-Oxo-OPC6-CoA <=> OPC4-CoA. OPC4-CoA + Acetyl-CoA <=> CoA + 3-Oxo-OPC6-CoA (R07895, EC 2.3.1.16). Catalysed by acetyl-CoA acyltransferase: QG516_12380.
* 3-Oxo-OPC4-CoA <=> (+)-7-Isojasmonic acid CoA. (+)-7-Isojasmonic acid CoA + Acetyl-CoA <=> CoA + 3-Oxo-OPC4-CoA (R07899, EC 2.3.1.16). Catalysed by acetyl-CoA acyltransferase: QG516_12380.
* (2S)-Ethylmalonyl-CoA <=> (2R)-Ethylmalonyl-CoA (R09979, EC 5.1.99.1). Catalysed by methylmalonyl-CoA/ethylmalonyl-CoA epimerase: mce.
* 2-Oxoglutarate <=> L-Glutamate. L-Glutamate + NADP+ + H2O <=> 2-Oxoglutarate + Ammonia + NADPH + H+ (R00248, EC 1.4.1.13, 1.4.1.3, 1.4.1.4). Catalysed by glutamate dehydrogenase (NAD(P)+): QG516_09730; glutamate dehydrogenase (NADP+): gdhA (QG516_04530); glutamate synthase (NADPH) large chain: gltB (QG516_00775); glutamate synthase (NADPH) small chain: QG516_00780.
* D-Erythrose 4-phosphate + Glycerone phosphate <=> Sedoheptulose 1,7-bisphosphate. Sedoheptulose 1,7-bisphosphate <=> Glycerone phosphate + D-Erythrose 4-phosphate (R01829, EC 4.1.2.13). Catalysed by fructose-bisphosphate aldolase, class I: QG516_06820; fructose-bisphosphate aldolase, class II: fbaA; fructose-bisphosphate aldolase, class I: QG516_25385.
* Uroporphyrinogen III <=> Precorrin 2. 2 S-Adenosyl-L-methionine + Uroporphyrinogen III <=> 2 S-Adenosyl-L-homocysteine + Precorrin 2 (R03194, EC 2.1.1.107). Catalysed by uroporphyrin-III C-methyltransferase: cobA (QG516_09090), cobA (QG516_12620).
* trans-Anhydromevalonate 5-phosphate <=> Isopentenyl phosphate. trans-Anhydromevalonate 5-phosphate <=> Isopentenyl phosphate + CO2 (R12895, EC 4.1.1.126). Catalysed by flavin prenyltransferase: QG516_08135.
* 5-Oxopentanoate <=> Glutarate. 5-Oxopentanoate + NAD+ + H2O <=> Glutarate + NADH + H+ (R02401, EC 1.2.1.20). Catalysed by succinate-semialdehyde dehydrogenase / glutarate-semialdehyde dehydrogenase: QG516_24355.
* Glutaryl-CoA <=> Crotonoyl-CoA. Glutaryl-CoA + Electron-transferring flavoprotein <=> Crotonoyl-CoA + Reduced electron-transferring flavoprotein + CO2 (R02488, EC 1.3.8.6). Catalysed by glutaryl-CoA dehydrogenase: QG516_24450.
* 1,4-Dihydroxy-2-naphthoyl-CoA <=> 1,4-Dihydroxy-2-naphthoate. 1,4-Dihydroxy-2-naphthoyl-CoA + H2O <=> 1,4-Dihydroxy-2-naphthoate + CoA (R07262, EC 3.1.2.28). Catalysed by 1,4-dihydroxy-2-naphthoyl-CoA hydrolase: QG516_14530.
* L-2-Aminoadipate 6-semialdehyde <=> L-2-Aminoadipate (R13037). Catalysed by L-aminoadipate-semialdehyde dehydrogenase: QG516_14010.
* Hydroxypyruvate <=> D-Glycerate. D-Glycerate + NAD+ <=> Hydroxypyruvate + NADH + H+ (R01388, EC 1.1.1.26). Catalysed by glyoxylate reductase: QG516_11855.
* D-Glycerate <=> 2-Phospho-D-glycerate. D-Glycerate + ATP <=> 2-Phospho-D-glycerate + ADP (R08572, EC 2.7.1.165). Catalysed by glycerate 2-kinase: QG516_02835.
* 2-Phosphoglycolate <=> Glycolate. 2-Phosphoglycolate + H2O <=> Glycolate + Orthophosphate (R01334, EC 3.1.3.18). Catalysed by phosphoglycolate phosphatase: QG516_06775.
* Uridine <=> alpha-D-Ribose 1-phosphate. Uridine + Orthophosphate <=> Uracil + alpha-D-Ribose 1-phosphate (R01876, EC 2.4.2.2, 2.4.2.3). Catalysed by uridine phosphorylase: QG516_00550; purine/pyrimidine-nucleoside phosphorylase: QG516_19865.
* Demethylmenaquinol <=> Menaquinol. Demethylmenaquinol + S-Adenosyl-L-methionine <=> Menaquinol + S-Adenosyl-L-homocysteine (R09736, EC 2.1.1.163). Catalysed by demethylmenaquinone methyltransferase / 2-methoxy-6-polyprenyl-1,4-benzoquinol methylase: ubiE (QG516_18595).
* 4-Hydroxybenzoate + all-trans-Polyprenyl diphosphate <=> 4-Hydroxy-3-polyprenylbenzoate. all-trans-Polyprenyl diphosphate + 4-Hydroxybenzoate <=> 4-Hydroxy-3-polyprenylbenzoate + Diphosphate (R05000, EC 2.5.1.39). Catalysed by 4-hydroxybenzoate polyprenyltransferase: QG516_18585.
* 4-Hydroxy-3-polyprenylbenzoate <=> 2-Polyprenylphenol. 2-Polyprenylphenol + CO2 <=> 4-Hydroxy-3-polyprenylbenzoate (R04985, EC 4.1.1.98). Catalysed by 4-hydroxy-3-polyprenylbenzoate decarboxylase: QG516_08000; flavin prenyltransferase: QG516_08135.
* 2-Methoxy-6-all-trans-polyprenyl-1,4-benzoquinol <=> 5-Methoxy-2-methyl-3-(all-trans-polyprenyl)benzene-1,4-diol. S-Adenosyl-L-methionine + 2-Methoxy-6-all-trans-polyprenyl-1,4-benzoquinol <=> S-Adenosyl-L-homocysteine + 5-Methoxy-2-methyl-3-(all-trans-polyprenyl)benzene-1,4-diol (R09737, EC 2.1.1.201). Catalysed by demethylmenaquinone methyltransferase / 2-methoxy-6-polyprenyl-1,4-benzoquinol methylase: ubiE.
* D-Xylulose <=> D-Xylulose 5-phosphate. ATP + D-Xylulose <=> ADP + D-Xylulose 5-phosphate (R01639, EC 2.7.1.17). Catalysed by xylulokinase: QG516_00415.
* Cob(II)yrinate a,c diamide <=> Adenosyl cobyrinate a,c diamide. 2 ATP + 2 Cob(II)yrinate a,c diamide + [Reduced NADPH---hemoprotein reductase] <=> 2 Triphosphate + 2 Adenosyl cobyrinate a,c diamide + [Oxidized NADPH---hemoprotein reductase] (R12184, EC 2.5.1.17). Catalysed by cob(I)alamin adenosyltransferase: QG516_07335.
* Dimethylbenzimidazole <=> N1-(5-Phospho-alpha-D-ribosyl)-5,6-dimethylbenzimidazole. Nicotinate D-ribonucleotide + Dimethylbenzimidazole <=> Nicotinate + N1-(5-Phospho-alpha-D-ribosyl)-5,6-dimethylbenzimidazole + H+ (R04148, EC 2.4.2.21). Catalysed by nicotinate-nucleotide--dimethylbenzimidazole phosphoribosyltransferase: cobT (QG516_07010).
* N1-(5-Phospho-alpha-D-ribosyl)-5,6-dimethylbenzimidazole <=> alpha-Ribazole. N1-(5-Phospho-alpha-D-ribosyl)-5,6-dimethylbenzimidazole + H2O <=> alpha-Ribazole + Orthophosphate (R04594, EC 3.1.3.73). Catalysed by alpha-ribazole phosphatase: cobC (QG516_07020).
* Adenosine-GDP-cobinamide + alpha-Ribazole <=> Cobamide coenzyme. Cobamide coenzyme + GMP <=> Adenosine-GDP-cobinamide + alpha-Ribazole (R05223, EC 2.7.8.26). Catalysed by adenosylcobinamide-GDP ribazoletransferase: QG516_07015.
* (GlcA)2 (GlcNAc)2 (S)2 <=> (GlcA)2 (GlcNAc)1 (S)2. G13038 + H2O <=> G13039 + N-Acetyl-D-glucosamine (R07816, EC 3.2.1.50). Catalysed by alpha-N-acetylglucosaminidase: QG516_25135.
* Phenylacetyl-CoA <=> 2-(1,2-Epoxy-1,2-dihydrophenyl)acetyl-CoA. Phenylacetyl-CoA + Oxygen + NADPH + H+ <=> 2-(1,2-Epoxy-1,2-dihydrophenyl)acetyl-CoA + H2O + NADP+ (R09838, EC 1.14.13.149). Catalysed by ring-1,2-phenylacetyl-CoA epoxidase subunit PaaE: QG516_17155.
* (3S)-3-Hydroxyadipyl-CoA <=> 3-Oxoadipyl-CoA. (3S)-3-Hydroxyadipyl-CoA + NAD+ <=> 3-Oxoadipyl-CoA + NADH + H+ (R06941, EC 1.1.1.157). Catalysed by 3-hydroxybutyryl-CoA dehydrogenase: QG516_06030.
* 3-Oxoadipyl-CoA <=> Succinyl-CoA. Succinyl-CoA + Acetyl-CoA <=> CoA + 3-Oxoadipyl-CoA (R00829, EC 2.3.1.16). Catalysed by acetyl-CoA acyltransferase: QG516_12380.
* 3,4-Dihydroxy-L-phenylalanine <=> 4,5-seco-Dopa. 3,4-Dihydroxy-L-phenylalanine + Oxygen <=> 4,5-seco-Dopa (R08836, EC 1.13.11.-). Catalysed by 4,5-DOPA dioxygenase extradiol: ygiD (QG516_14605).
* Coproporphyrin III <=> Fe-coproporphyrin III. Fe-coproporphyrin III + 2 H+ <=> Coproporphyrin III + Fe2+ (R11329, EC 4.99.1.9). Catalysed by protoporphyrin/coproporphyrin ferrochelatase: hemH.
* (Z)-But-2-ene-1,2,3-tricarboxylate <=> (2S,3R)-3-Hydroxybutane-1,2,3-tricarboxylate. (2S,3R)-3-Hydroxybutane-1,2,3-tricarboxylate <=> (Z)-But-2-ene-1,2,3-tricarboxylate + H2O (R04425, EC 4.2.1.99). Catalysed by aconitate hydratase A / 2-methylisocitrate dehydratase: QG516_17755.
* L-Leucine <=> 4-Methyl-2-oxopentanoate. L-Leucine + 2-Oxoglutarate <=> 4-Methyl-2-oxopentanoate + L-Glutamate (R01090, EC 2.6.1.42). Catalysed by branched-chain amino acid aminotransferase: ilvE, QG516_16315, QG516_19540.
* 4-Methyl-2-oxopentanoate + Thiamin diphosphate <=> 3-Methyl-1-hydroxybutyl-ThPP + CO2 (R07601, EC 1.2.4.4). Catalysed by 2-oxoisovalerate dehydrogenase E1 component: QG516_12860.
* 3-Methyl-1-hydroxybutyl-ThPP + Enzyme N6-(lipoyl)lysine <=> [Dihydrolipoyllysine-residue (2-methylpropanoyl)transferase] S-(3-methylbutanoyl)dihydrolipoyllysine + Thiamin diphosphate (R07602, EC 1.2.4.4). Catalysed by 2-oxoisovalerate dehydrogenase E1 component: QG516_12860.
* 3-Methylcrotonyl-CoA <=> 3-Methylglutaconyl-CoA. ATP + 3-Methylcrotonyl-CoA + HCO3- <=> ADP + Orthophosphate + 3-Methylglutaconyl-CoA (R04138, EC 6.4.1.4). Catalysed by 3-methylcrotonyl-CoA carboxylase beta subunit: QG516_22575.
* (S)-3-Hydroxy-3-methylglutaryl-CoA <=> Acetoacetate. (S)-3-Hydroxy-3-methylglutaryl-CoA <=> Acetyl-CoA + Acetoacetate (R01360, EC 4.1.3.4). Catalysed by hydroxymethylglutaryl-CoA lyase: QG516_20175.
* Oxaloacetate <=> L-Aspartate. L-Aspartate + 2-Oxoglutarate <=> Oxaloacetate + L-Glutamate (R00355, EC 2.6.1.1). Catalysed by aspartate aminotransferase: QG516_04665, QG516_07305, QG516_14250, QG516_21030; aspartate aminotransferase: QG516_25970.
* Anthraniloyl-CoA <=> 2-Methylquinolin-4-ol. Anthraniloyl-CoA + 2 Malonyl-CoA <=> 2-Methylquinolin-4-ol + 3 CO2 + 3 CoA (R12049, EC 2.3.1.-). Catalysed by acyl carrier protein: QG516_14200, QG516_16365, QG516_22715.
* Indoleglycerol phosphate <=> Indole. Indoleglycerol phosphate <=> Indole + D-Glyceraldehyde 3-phosphate (R02340, EC 4.2.1.20). Catalysed by tryptophan synthase alpha chain: trpA; tryptophan synthase beta chain: trpB.
* Nitric oxide <=> Nitrous oxide. 2 Nitric oxide + 2 Ferrocytochrome c + 2 H+ <=> Nitrous oxide + 2 Ferricytochrome c + H2O (R00294, EC 1.7.2.5). Catalysed by nitric oxide reductase subunit B: QG516_24530.
* Acetate <=> Acetyl phosphate. ATP + Acetate <=> ADP + Acetyl phosphate (R00315, EC 2.7.2.1). Catalysed by acetate kinase: QG516_25390.
* Acetate <=> Acetyl-CoA. ATP + Acetate + CoA <=> AMP + Diphosphate + Acetyl-CoA (R00235, EC 6.2.1.1). Catalysed by acetyl-CoA synthetase: acs (QG516_11430).
* L-Gulonate <=> L-Gulono-1,4-lactone. L-Gulono-1,4-lactone + H2O <=> L-Gulonate (R02933, EC 3.1.1.17). Catalysed by gluconolactonase: QG516_02015.
* 5,10-Methylenetetrahydrofolate <=> 5-Methyltetrahydrofolate. 5-Methyltetrahydrofolate + NAD+ <=> 5,10-Methylenetetrahydrofolate + NADH + H+ (R07168, EC 1.5.1.54). Catalysed by methylenetetrahydrofolate reductase (NADH): QG516_12730.
* 2-Oxo-3-hydroxy-4-phosphobutanoate <=> O-Phospho-4-hydroxy-L-threonine. O-Phospho-4-hydroxy-L-threonine + 2-Oxoglutarate <=> 2-Oxo-3-hydroxy-4-phosphobutanoate + L-Glutamate (R05085, EC 2.6.1.52). Catalysed by phosphoserine aminotransferase: serC.
* 3-Amino-2-oxopropyl phosphate <=> Pyridoxine phosphate. 3-Amino-2-oxopropyl phosphate + 1-Deoxy-D-xylulose 5-phosphate <=> Pyridoxine phosphate + Orthophosphate + 2 H2O (R05838, EC 2.6.99.2). Catalysed by pyridoxine 5-phosphate synthase: QG516_12070.
* Pyridoxine phosphate <=> Pyridoxal phosphate. Pyridoxine phosphate + Oxygen <=> Hydrogen peroxide + Pyridoxal phosphate (R00278, EC 1.4.3.5). Catalysed by pyridoxamine 5'-phosphate oxidase: pdxH (QG516_06025).
* D-Galactonate <=> 2-Dehydro-3-deoxy-D-galactonate. D-Galactonate <=> 2-Dehydro-3-deoxy-D-galactonate + H2O (R03033, EC 4.2.1.6). Catalysed by galactonate dehydratase: QG516_06320.
* D-Glyceraldehyde 3-phosphate <=> 3-Phospho-D-glycerate. D-Glyceraldehyde 3-phosphate + NADP+ + H2O <=> 3-Phospho-D-glycerate + NADPH + H+ (R01058, EC 1.2.1.9). Catalysed by glyceraldehyde-3-phosphate dehydrogenase (NADP+): QG516_01575.
* Phosphoenolpyruvate <=> 3-Phosphonopyruvate (R00661, EC 5.4.2.9). Catalysed by phosphoenolpyruvate phosphomutase: QG516_04645.
* IMP <=> Inosine. IMP + H2O <=> Inosine + Orthophosphate (R01126, EC 3.1.3.5). Catalysed by 5'-nucleotidase: QG516_00530, QG516_01565, QG516_06400; 5'/3'-nucleotidase: surE.
* AMP <=> Adenosine. AMP + H2O <=> Adenosine + Orthophosphate (R00183, EC 3.1.3.5). Catalysed by 5'-nucleotidase: QG516_00530, QG516_01565, QG516_06400; 5'/3'-nucleotidase: surE.
* Inosine <=> Hypoxanthine. Inosine + Orthophosphate <=> Hypoxanthine + alpha-D-Ribose 1-phosphate (R01863, EC 2.4.2.1). Catalysed by purine-nucleoside phosphorylase: QG516_17710; purine/pyrimidine-nucleoside phosphorylase: QG516_19865.
* Thiamin monophosphate <=> Thiamine. Thiamin monophosphate + H2O <=> Thiamine + Orthophosphate (R02135, EC 3.1.3.1, 3.1.3.100). Catalysed by alkaline phosphatase: QG516_23875; ribosome biogenesis GTPase / thiamine phosphate phosphatase: rsgA (QG516_12755).
* 2-trans,6-trans-Farnesal <=> Farnesoic acid. 2-trans,6-trans-Farnesal + NAD+ + H2O <=> Farnesoic acid + NADH + H+ (R08146, EC 1.2.1.3). Catalysed by aldehyde dehydrogenase (NAD+): QG516_14600, QG516_23180.
* 5-Hydroxyisourate <=> 5-Hydroxy-2-oxo-4-ureido-2,5-dihydro-1H-imidazole-5-carboxylate. 5-Hydroxyisourate + H2O <=> 5-Hydroxy-2-oxo-4-ureido-2,5-dihydro-1H-imidazole-5-carboxylate (R06601, EC 3.5.2.17). Catalysed by 5-hydroxyisourate hydrolase: uraH (QG516_07870), uraH (QG516_24835).
* L-Threonine <=> 2-Oxobutanoate. L-Threonine <=> 2-Oxobutanoate + Ammonia (R00996, EC 4.3.1.19). Catalysed by threonine dehydratase: ilvA (QG516_10540).
